Roseburia_intestinalis_M50/1_SEED_model (LuisSoares/MMinte): Anthocyanin biosynthesis
Organism: Roseburia intestinalis M50/1
6 reactions and 2 genes.
The model file names no subsystems; reactions are grouped by the subsystem or pathway that their identifiers have in BiGG, VMH, KEGG or MetaCyc, so a group may be only a fragment of its pathway.

- 4-Coumaroyl-CoA + Pelargonin ⇌ CoA + Pelargonidin 3-O-beta-D-glucoside 5-O-(6-coumaroyl-beta-D-glucoside) in the cytosol_0. hydroxycinnamoyl CoA anthocyanidin 3 5 diglucoside 5 O glucoside 6 O hydroxycinnamoyltransferase (EC 2.3.1.153), encoded by fig|657315.3.peg.3582 or fig|657315.3.peg.2637.
- Caffeoyl-CoA + Cyanin ⇌ CoA + Cyanidin 3-glucoside 5-caffeoylglucoside in the cytosol_0. hydroxycinnamoyl CoA anthocyanidin 3 5 diglucoside 5 O glucoside 6 O hydroxycinnamoyltransferase (EC 2.3.1.153), encoded by fig|657315.3.peg.3582 or fig|657315.3.peg.2637.
- Caffeoyl-CoA + Delphin ⇌ CoA + Delphinidin 3-glucoside 5-caffoyl-glucoside in the cytosol_0. hydroxycinnamoyl CoA anthocyanidin 3 5 diglucoside 5 O glucoside 6 O hydroxycinnamoyltransferase (EC 2.3.1.153), encoded by fig|657315.3.peg.3582 or fig|657315.3.peg.2637.
- 4-Coumaroyl-CoA + Delphin ⇌ CoA + Delphinidin 3-O-beta-D-glucoside 5-O-(6-coumaroyl-beta-D-glucoside) in the cytosol_0. hydroxycinnamoyl CoA anthocyanidin 3 5 diglucoside 5 O glucoside 6 O hydroxycinnamoyltransferase (EC 2.3.1.153), encoded by fig|657315.3.peg.3582 or fig|657315.3.peg.2637.
- Caffeoyl-CoA + Pelargonin ⇌ CoA + Pelargonidin 3-glucoside 5-caffeoylglucoside in the cytosol_0. hydroxycinnamoyl CoA anthocyanidin 3 5 diglucoside 5 O glucoside 6 O hydroxycinnamoyltransferase (EC 2.3.1.153), encoded by fig|657315.3.peg.3582 or fig|657315.3.peg.2637.
- 4-Coumaroyl-CoA + Cyanin ⇌ CoA + Cyanidin 3-O-beta-D-glucoside 5-O-(6-coumaroyl-beta-D-glucoside) in the cytosol_0. hydroxycinnamoyl CoA anthocyanidin 3 5 diglucoside 5 O glucoside 6 O hydroxycinnamoyltransferase (EC 2.3.1.153), encoded by fig|657315.3.peg.3582 or fig|657315.3.peg.2637.